Lactobacillus plantarum strain O2T60C (Tjmoutinho/Lactobacillus), a genome-scale metabolic model of Lactiplantibacillus plantarum: subsystems with one or two reactions
The model file names no subsystems; reactions are grouped by the subsystem or pathway that their identifiers have in BiGG, VMH, KEGG or MetaCyc, so a group may be only a fragment of its pathway.

Biosynthesis of siderophore group nonribosomal peptides
1. Isochorismate pyruvate-hydrolase (rxn02177_c), EC 3.3.2.1
   H2O + Isochorismate → Pyruvate + 2,3-Dihydroxy-2,3-dihydrobenzoate  (cytosol)
   Genes: 1590_._479_._peg_._1742

Limonene and pinene degradation
1. trans-2-Methyl-5-isopropylhexa-2,5-dienal dehydrogenase (rxn04271_c), EC 1.2.1.-
   H2O + NAD + trans-2-Methyl-5-isopropylhexa-2,5-dienal ⇌ NADH + 2 H+ + trans-2-Methyl-5-isopropylhexa-2,5-dienoic acid  (cytosol)
   Genes: 1590_._479_._peg_._1621
2. cis-2-Methyl-5-isopropylhexa-2,5-dienal dehydrogenase (rxn04270_c), EC 1.2.1.-
   H2O + NAD + cis-2-Methyl-5-isopropylhexa-2,5-dienal ⇌ NADH + 2 H+ + cis-2-Methyl-5-isopropylhexa-2,5-dienoic acid  (cytosol)
   Genes: 1590_._479_._peg_._1621

S-adenosyl-L-methionine cycle I
1. S-ribosylhomocysteine lyase (rxn05958_c), EC 4.4.1.21
   S-Ribosylhomocysteine → Homocysteine + 4-5-dihydroxy-2-3-pentanedione  (cytosol)
   Genes: 1590_._479_._peg_._1188

superpathway of purines degradation in plants
1. Guanosine aminohydrolase (rxn01547_c), EC 3.5.4.15
   H2O + H+ + Guanosine ⇌ NH3 + Xanthosine  (cytosol)
   Genes: 1590_._479_._peg_._1605

homospermidine biosynthesis
1. Spermidine:putrescine 4-aminobutyltransferase (propane-1,3-diamine-forming) (rxn01405_c), EC 2.5.1.44, 2.5.1.45
   Putrescine + Spermidine ⇌ 1,3-Propanediamine + Homospermidine  (cytosol)
   Genes: 1590_._479_._peg_._1046

(aminomethyl)phosphonate degradation
1. diphosphate phosphohydrolase (rxn00001_c), EC 3.6.1.1
   H2O + PPi → 2 Phosphate + H+  (cytosol)
   Genes: 1590_._479_._peg_._3276

Tropane, piperidine and pyridine alkaloid biosynthesis
1. Putrescine:putrescine 4-aminobutyltransferase (ammonia-forming) (rxn00015_c), EC 2.5.1.44
   2 Putrescine ⇌ NH3 + Homospermidine  (cytosol)
   Genes: 1590_._479_._peg_._1046

Taurine and hypotaurine metabolism
1. ATP:acetate phosphotransferase (rxn00225_c), EC 2.7.2.1, 2.7.2.15
   ATP + Acetate ⇌ ADP + Acetylphosphate  (cytosol)
   Genes: 1590_._479_._peg_._1337 or 1590_._479_._peg_._2913 or 1590_._479_._peg_._2959
2. acetyl-CoA:phosphate acetyltransferase (rxn00173_c), EC 2.3.1.8
   Phosphate + Acetyl-CoA ⇌ CoA + Acetylphosphate  (cytosol)
   Genes: 1590_._479_._peg_._1219

2-deoxy-D-glucose 6-phosphate degradation
1. 2-deoxy-D-gluconate 3-dehydrogenase (rxn02842_c), EC 1.1.1.125
   NAD + 2-Deoxy-D-gluconate ⇌ NADH + H+ + 3-Dehydro-2-deoxy-D-gluconate  (cytosol)
   Genes: 1590_._479_._peg_._355

pyruvate fermentation to opines
1. N-(D-1-carboxyethyl)-beta-alanine:NAD+ oxidoreductase (beta-alanine-forming) (rxn00655_c), EC 1.5.1.26
   H2O + NAD + beta-Alanopine ⇌ NADH + Pyruvate + H+ + beta-Alanine  (cytosol)
   Genes: 1590_._479_._peg_._2221

2-O-alpha-mannosyl-D-glycerate degradation
1. 2-O-(6-phospho-alpha-D-mannosyl)-D-glycerate 6-phosphomannohydrolase (rxn08884_c), EC 3.2.1.170
   H2O + 2(alpha-D-Mannosyl-6-phosphate)-D-glycerate ⇌ H+ + Glycerate + D-mannose-6-phosphate  (cytosol)
   Genes: 1590_._479_._peg_._370

L-proline biosynthesis II (from arginine)
1. L-Citrulline N5-carbamoyldihydrolase (rxn00465_c), EC 3.5.1.20
   H2O + 2 H+ + Citrulline ⇌ CO2 + NH3 + Ornithine  (cytosol)
   Genes: 1590_._479_._peg_._1622 or 1590_._479_._peg_._231 or 1590_._479_._peg_._2791

poly(ribitol phosphate) wall teichoic acid biosynthesis I (B. subtilis)
1. UDP-N-acetyl-D-mannosamine:N-acetyl-beta-D-glucosaminyldiphosphoundecaprenol beta-1,4-N-acetylmannosaminyltransferase (rxn03852_c), EC 2.4.1.187
   UDP-N-acetyl-D-mannosamine + Undecaprenyl diphospho N-acetyl-glucosamine ⇌ UDP + N-Acetyl-beta-D-mannosaminyl-1,4-N-acetyl-D- glucosaminyldiphosphoundecaprenol  (cytosol)
   Genes: 1590_._479_._peg_._1893 or 1590_._479_._peg_._2449

fructan biosynthesis
1. sucrose:sucrose 1'-beta-D-fructosyltransferase (rxn00012_c), EC 2.4.1.99
   2 Sucrose ⇌ D-Glucose + 1F-beta-D-Fructosylsucrose  (cytosol)
   Genes: 1590_._479_._peg_._1894 or 1590_._479_._peg_._771

glycerol degradation I
1. glycerol transport in/out via diffusion reversible (rxn05581_c)
   Glycerol [cytosol] ⇌ Glycerol [extracellular]
   Genes: 1590_._479_._peg_._2446 or 1590_._479_._peg_._2824 or 1590_._479_._peg_._299 or 1590_._479_._peg_._3021

citrate lyase activation
1. ATP:3'-dephospho-CoA 5-triphosphoribosyltransferase (rxn09320_c), EC 2.4.2.52, 2.7.8.25
   ATP + Dephospho-CoA ⇌ Adenine + 2'-(5''-triphosphoribosyl)-3'-dephospho-CoA  (cytosol)
   Genes: 1590_._479_._peg_._1455

Clavulanic acid biosynthesis
1. rxn03762 (rxn03762_c), EC 2.5.1.66
   L-Arginine + Glyceraldehyde3-phosphate ⇌ Phosphate + H+ + L-N2-(2-Carboxyethyl)arginine  (cytosol)
   Genes: 1590_._479_._peg_._1443 or 1590_._479_._peg_._902

Synthesis and degradation of ketone bodies
1. acetyl-CoA:acetoacetyl-CoA C-acetyltransferase (thioester-hydrolysing, carboxymethyl-forming) (rxn01454_c), EC 2.3.3.10, 4.1.3.5
   H2O + Acetyl-CoA + Acetoacetyl-CoA → CoA + H+ + HMG-CoA  (cytosol)
   Genes: 1590_._479_._peg_._2382

Arachidonic acid metabolism
1. Glutathione: 15-HPETE oxidoreductase (rxn04841_c), EC 1.11.1.9
   2 GSH + 15(S)-HPETE ⇌ H2O + Oxidized glutathione + 15(S)-HETE  (cytosol)
   Genes: 1590_._479_._peg_._1755
2. Glutathione: 5-HPETE oxidoreductase (rxn04840_c), EC 1.11.1.9
   2 GSH + 5(S)-HPETE ⇌ H2O + Oxidized glutathione + 5-HETE  (cytosol)
   Genes: 1590_._479_._peg_._1755

Ether lipid metabolism
1. rxn07261 (rxn07261_c), EC 2.7.8.1
   CMP + 2 H+ + Plasmenylethanolamine ⇌ CDPethanolamine + 1-Alkenyl-2-acylglycerol  (cytosol)
   Genes: 1590_._479_._peg_._742
2. CDPethanolamine:1-alkyl-2-acylglycerol ethanolaminephosphotransferase (rxn07100_c), EC 2.7.8.1
   CDPethanolamine + 1-Alkyl-2-acylglycerol ⇌ CMP + 2 H+ + 1-Alkyl-2-acylglycerophosphoethanolamine  (cytosol)
   Genes: 1590_._479_._peg_._742

Lipoic acid metabolism
1. ATP:lipoate adenylyltransferase (rxn07584_c), EC 2.7.7.63
   ATP + Lipoate ⇌ PPi + Lipoyl-AMP  (cytosol)
   Genes: 1590_._479_._peg_._1053 or 1590_._479_._peg_._575

succinoglycan biosynthesis
1. UDP galactose:undecaprenyl-phosphate galactose phosphotransferase (rxn01119_c), EC 2.7.8.6
   UDP-galactose + Undecaprenylphosphate ⇌ UMP + alpha-D-Galactosyl-diphosphoundecaprenol  (cytosol)
   Genes: 1590_._479_._peg_._2466 or 1590_._479_._peg_._667

Polycyclic aromatic hydrocarbon degradation
1. rxn03921 (rxn03921_c), EC 1.2.1.-
   H2O + NAD + 1-Hydroxy-2-naphthaldehyde ⇌ NADH + 2 H+ + 1-Hydroxy-2-naphthoate  (cytosol)
   Genes: 1590_._479_._peg_._1621
2. 2-formylbenzoate:NAD+ oxidoreductase (rxn03915_c), EC 1.2.1.78
   H2O + NAD + o-Formylbenzoic acid ⇌ NADH + 2 H+ + Phthalate  (cytosol)
   Genes: 1590_._479_._peg_._1621

Chloroalkane and chloroalkene degradation
1. trans-3-Chloro-2-propene-1-ol:NAD+ oxidoreductase (rxn14054_c), EC 1.1.1.1
   NAD + trans-3-Chloro-2-propene-1-ol ⇌ NADH + H+ + 3-Chloroallyl aldehyde  (cytosol)
   Genes: 1590_._479_._peg_._1748 or 1590_._479_._peg_._1850 or 1590_._479_._peg_._2976 or 1590_._479_._peg_._524 or 1590_._479_._peg_._91
2. cis-3-Chloro-2-propene-1-ol:NAD+ oxidoreductase (rxn14089_c), EC 1.1.1.1
   NAD + cis-3-Chloro-2-propene-1-ol ⇌ NADH + H+ + cis-3-Chloroallyl aldehyde  (cytosol)
   Genes: 1590_._479_._peg_._1748 or 1590_._479_._peg_._1850 or 1590_._479_._peg_._2976 or 1590_._479_._peg_._524 or 1590_._479_._peg_._91

Flavone and flavonol biosynthesis
1. S-Adenosyl-L-methionine:5,7,4'-trihydroxyflavone 4'-O-methyltransferase (rxn02548_c), EC 2.1.1.75
   S-Adenosyl-L-methionine + Apigenin ⇌ S-Adenosyl-homocysteine + H+ + Acacetin  (cytosol)
   Genes: 1590_._479_._peg_._2625 or 1590_._479_._peg_._3152

Butanoate metabolism
1. (R)-Acetoin racemase (rxn02115_c), EC 5.1.2.4
   ACTN ⇌ (S)-Acetoin  (cytosol)
   Genes: 1590_._479_._peg_._1707

rubber biosynthesis
1. Farnesyl diphosphate:Isopentenyl diphosphate farnesyl cistransferase (rxn03843_c), EC 2.5.1.-
   Isopentenyldiphosphate + Farnesyldiphosphate → PPi + H+ + trans,trans,cis-Geranylgeranyl diphosphate  (cytosol)
   Genes: 1590_._479_._peg_._2368

Nitrogen metabolism
1. nitrite:NADP+ oxidoreductase (rxn00572_c), EC 1.7.1.2, 1.7.1.3
   H2O + NADP + Nitrite ⇌ NADPH + H+ + Nitrate  (cytosol)
   Genes: 1590_._479_._peg_._2708

sophoraflavanone G biosynthesis
1. dimethylallyl-diphosphate:leachianone-G 2''-dimethylallyltransferase (rxn14090_c), EC 2.5.1.71
   DMAPP + Leachianone G ⇌ PPi + H+ + Sophoraflavanone G  (cytosol)
   Genes: 1590_._479_._peg_._1668

galactitol degradation
1. galactitol-1-phosphate:NAD+ oxidoreductase (rxn03489_c), EC 1.1.1.251
   NAD + Galactitol 1-phosphate ⇌ NADH + L-Tagatose 6-phosphate  (cytosol)
   Genes: 1590_._479_._peg_._376

Fatty Acid Degradation
1. primary_alcohol:NAD+ oxidoreductase (rxn05871_c), EC 1.1.1.1, 1.1.1.71
   NAD + 1-Alcohol ⇌ NADH + H+ + RCHO  (cytosol)
   Genes: 1590_._479_._peg_._1748 or 1590_._479_._peg_._1850 or 1590_._479_._peg_._2976 or 1590_._479_._peg_._524 or 1590_._479_._peg_._91
2. Acetyl-CoA:acetyl-CoA C-acetyltransferase (rxn00178_c), EC 2.3.1.9
   2 Acetyl-CoA → CoA + Acetoacetyl-CoA  (cytosol)

heterolactic fermentation
1. rxn11040 (rxn11040_c), EC 1.1.1.343, 1.1.1.44
   NAD + 6-Phospho-D-gluconate ⇌ NADH + CO2 + D-Ribulose5-phosphate  (cytosol)
   Genes: 1590_._479_._peg_._188 or 1590_._479_._peg_._2483

ATP biosynthesis
1. F(1)-ATPase (rxn10042_c), EC 3.6.3.14, 7.1.2.2
   ADP [cytosol] + Phosphate [cytosol] + 4 H+ [extracellular] ⇌ H2O [cytosol] + ATP [cytosol] + 3 H+ [cytosol]
   Genes: 1590_._479_._peg_._1444 and 1590_._479_._peg_._1445 and 1590_._479_._peg_._1446 and 1590_._479_._peg_._1447

D-Alanine metabolism
1. alanine racemase (rxn00283_c), EC 5.1.1.1
   L-Alanine ⇌ D-Alanine  (cytosol)
   Genes: 1590_._479_._peg_._913 or 1590_._479_._peg_._173
2. D-AlanineD-Alanine ligase (ADP-forming) (rxn00851_c), EC 6.3.2.4
   ATP + 2 D-Alanine → ADP + Phosphate + H+ + Ala-Ala  (cytosol)

Citrate cycle (TCA cycle)
1. (S)-malate hydro-lyase (fumarate-forming) (rxn00799_c), EC 4.2.1.2
   L-Malate ⇌ H2O + Fumarate  (cytosol)
   Genes: 1590_._479_._peg_._1072

Lipopolysaccharide biosynthesis
1. CTP:3-deoxy-D-manno-octulosonate cytidylyltransferase (rxn02405_c), EC 2.7.7.38
   CTP + KDO → PPi + H+ + CMP-KDO  (cytosol)
   Genes: 1590_._479_._peg_._2367

superpathway of methylglyoxal degradation
1. D-lactate dehydrogenase (rxn08783_c), EC 1.1.-.-, 1.1.2.4, 1.1.5.-
   D-Lactate + Ubiquinone-8 → Pyruvate + Ubiquinol-8  (cytosol)
   Genes: 1590_._479_._peg_._1277 or 1590_._479_._peg_._2374

aerobic respiration I (cytochrome c)
1. dihydronicotinamide adenine dinucleotide-coenzyme Q reductase (rxn08975_c), EC 1.6.5.2, 1.6.5.3, 1.6.5.9
   NADH + H+ + Ubiquinone-8 → NAD + Ubiquinol-8  (cytosol)
   Genes: 1590_._479_._peg_._2962

dibenzothiophene desulfurization
1. 2'-hydroxybiphenyl-2-sulfinate sulfohydrolase (rxn05060_c), EC 3.13.1.3
   H2O + 2'-Hydroxybiphenyl-2-sulfinate ⇌ Sulfite + 2-Biphenylol  (cytosol)
   Genes: 1590_._479_._peg_._2875 or 1590_._479_._peg_._2892 or 1590_._479_._peg_._2893 or 1590_._479_._peg_._2897

lactose degradation II
1. 3-Ketolactose galactohydrolase (rxn03273_c), EC 3.2.1.23
   H2O + 3-Ketolactose ⇌ beta-D-Glucose + 3-Keto-beta-D-galactose  (cytosol)
   Genes: 1590_._479_._peg_._325

Carotenoid biosynthesis
1. violaxanthin-neoxanthin isomerase (epoxide-opening) (rxn04757_c), EC 5.3.99.9
   Violaxanthin ⇌ Neoxanthin  (cytosol)
   Genes: 1590_._479_._peg_._1919 or 1590_._479_._peg_._2621
2. violaxanthin-neoxanthin isomerase (epoxide-opening) (rxn04760_c), EC 5.3.99.9
   9'-cis-Neoxanthin ⇌ 9-cis-Violaxanthin  (cytosol)
   Genes: 1590_._479_._peg_._1919 or 1590_._479_._peg_._2621

Cyanoamino acid metabolism
1. (Z)-phenylacetaldehyde-oxime hydro-lyase (rxn07454_c), EC 4.99.1.7
   (Z)-Phenylacetaldehyde oxime ⇌ H2O + Benzyl cyanide  (cytosol)
   Genes: 1590_._479_._peg_._913

ophiobolin F biosynthesis
1. geranylgeranyl-diphosphate:isopentenyl-diphosphate transtransferase (rxn05287_c), EC 2.5.1.81
   Isopentenyldiphosphate + Geranylgeranyl diphosphate → PPi + H+ + pendp  (cytosol)
   Genes: (1590_._479_._peg_._1089 or 1590_._479_._peg_._2172) or 1590_._479_._peg_._2173

Metabolism of xenobiotics by cytochrome P450
1. Trichloroethanol:NAD+ oxidoreductase (rxn04908_c), EC 1.1.1.1
   NADH + H+ + Chloral hydrate ⇌ H2O + NAD + Trichloroethanol  (cytosol)
   Genes: 1590_._479_._peg_._1748 or 1590_._479_._peg_._1850 or 1590_._479_._peg_._2976 or 1590_._479_._peg_._524 or 1590_._479_._peg_._91

Ascorbate and aldarate metabolism
1. rxn07493 (rxn07493_c), EC 2.7.7.-, 2.7.7.69
   Phosphate + H+ + GDP-L-galactose ⇌ GDP + L-Galactose 1-phosphate  (cytosol)
   Genes: 1590_._479_._peg_._2225

Glycosphingolipid biosynthesis - ganglio series
1. CMP-N-acetylneuraminate:alpha-N-acetylneuraminyl-2,3-beta-D-galactoside alpha-2,8-N-acetylneuraminyltransferase (rxn06735_c), EC 2.4.99.8
   CMP-N-acetylneuraminate + GM3 ⇌ CMP + H+ + GD3  (cytosol)
   Genes: 1590_._479_._peg_._1689
2. D-Galactosyl-N-acetyl-D-galactosaminyl-(N-acetylneuraminyl)-D- galactosyl-D-glucosylceramide galactohydrolase (rxn11612_c), EC 3.2.1.23
   H2O + GM1 ⇌ Galactose + GM2  (cytosol)
   Genes: 1590_._479_._peg_._325

Benzoate degradation
1. 4-Carboxymuconolactone carboxy-lyase (rxn02483_c), EC 4.1.1.44
   H+ + 4-Carboxymuconolactone → CO2 + 3-oxoadipate-enol-lactone  (cytosol)
   Genes: 1590_._479_._peg_._2593 or 1590_._479_._peg_._505
2. 4-hydroxybenzoate,NADPH:oxygen oxidoreductase (1-hydroxylating, decarboxylating) (rxn00963_c), EC 1.14.13.64
   H2O + NADP + CO2 + Quinol → NADPH + O2 + 2 H+ + 4-Hydroxybenzoate  (cytosol)

L-methionine salvage from L-homocysteine
1. S-methylmethionine homocysteine transmethylase (rxn08703_c), EC 2.1.1.10
   Homocysteine + S-Methyl-L-methionine ⇌ 2 L-Methionine + H+  (cytosol)
   Genes: 1590_._479_._peg_._3357

Zeatin biosynthesis
1. 2-Isopentenyl-diphosphate:ATP delta2-isopentenyltransferase (rxn07841_c), EC 2.5.1.-, 2.5.1.112
   ATP + DMAPP ⇌ PPi + H+ + Isopentenyl-ATP  (cytosol)
   Genes: 1590_._479_._peg_._2065
2. 2-Isopentenyl-diphosphate:ADP delta2-isopentenyltransferase (rxn07842_c), EC 2.5.1.-, 2.5.1.112
   ADP + DMAPP ⇌ PPi + H+ + Isopentenyl-ADP  (cytosol)
   Genes: 1590_._479_._peg_._2065

L-lysine biosynthesis V
1. rxn04658 (rxn04658_c), EC 1.2.1.-
   NADPH + H+ + N2-Acetyl-L-aminoadipyl-delta-phosphate → NADP + Phosphate + N2-Acetyl-L-aminoadipate semialdehyde  (cytosol)
   Genes: 1590_._479_._peg_._1621

Sesquiterpenoid and triterpenoid biosynthesis
1. (2E,6E)-farnesyl-diphosphate lyase [(3E,6E)-alpha-farnesene-forming] (rxn14294_c), EC 4.2.3.46
   Farnesyldiphosphate ⇌ PPi + H+ + alpha-Farnesene  (cytosol)
   Genes: 1590_._479_._peg_._2354

Drug metabolism - other enzymes
1. 5-fluorouridine monophosphate:diphosphate phospho-alpha-D-ribosyl-transferase (rxn11759_c), EC 2.4.2.10
   PRPP + 5-FU ⇌ PPi + 5-Fluorouridine monophosphate  (cytosol)
   Genes: 1590_._479_._peg_._566
2. 5'-deoxy-5-fluorocytidine aminohydrolase (rxn11749_c), EC 3.5.4.5
   H2O + H+ + 5'-Deoxy-5-fluorocytidine ⇌ NH3 + Doxifluridine  (cytosol)
   Genes: 1590_._479_._peg_._1686

Styrene degradation
1. AMID5 (rxn03839_c), EC 3.5.1.4
   H2O + Acrylamide → NH3 + Acrylate  (cytosol)
   Genes: 1590_._479_._peg_._3053

C5-Branched dibasic acid metabolism
1. methyloxaloacetate carboxy-lyase (2-oxobutanoate-forming) (rxn00736_c), EC 4.1.1.3
   CO2 + 2-Oxobutyrate ⇌ H+ + Methyloxaloacetate  (cytosol)
   Genes: 1590_._479_._peg_._3185

Tyrosine metabolism
1. 4-Hydroxyphenylpyruvate:oxygen oxidoreductase (decarboxylating) (rxn00033_c), EC 1.2.3.13
   O2 + 2 p-hydroxyphenylpyruvate ⇌ 2 CO2 + 2 4-Hydroxyphenylacetate  (cytosol)
   Genes: 1590_._479_._peg_._1042 or 1590_._479_._peg_._1257 or 1590_._479_._peg_._1259 or 1590_._479_._peg_._407 or 1590_._479_._peg_._409
2. 3,4-Dihydroxyphenylethyleneglycol:NAD+ oxidoreductase (rxn03333_c), EC 1.1.1.1
   NAD + 3,4-Dihydroxyphenylethyleneglycol ⇌ NADH + H+ + 3,4-Dihydroxymandelaldehyde  (cytosol)
   Genes: 1590_._479_._peg_._1748 or 1590_._479_._peg_._1850 or 1590_._479_._peg_._2976 or 1590_._479_._peg_._524 or 1590_._479_._peg_._91

sedoheptulose bisphosphate bypass
1. ATP:Sedoheptulose 7-phosphate 1-phosphotransferase (rxn01343_c), EC 2.7.1.11
   ATP + Sedoheptulose7-phosphate ⇌ ADP + H+ + Sedoheptulose 1,7-bisphosphate  (cytosol)
   Genes: 1590_._479_._peg_._2247 or (1590_._479_._peg_._2132 or 1590_._479_._peg_._824)

pentose phosphate pathway (oxidative branch) I
1. D-glucose-6-phosphate:NADP+ 1-oxidoreductase (rxn00604_c), EC 1.1.1.363, 1.1.1.49
   NADP + D-glucose-6-phosphate ⇌ NADPH + H+ + 6-phospho-D-glucono-1-5-lactone  (cytosol)
   Genes: 1590_._479_._peg_._2742

superpathway of pentose and pentitol degradation
1. D-Arabinonate hydro-lyase (rxn02172_c), EC 4.2.1.5
   D-Arabinonate ⇌ H2O + 2-Dehydro-3-deoxy-D-xylonate  (cytosol)
   Genes: 1590_._479_._peg_._2045 or 1590_._479_._peg_._2851

L-isoleucine degradation I
1. (S)-3-methyl-2-oxopentanoate:NAD+ 2-oxidoreductase (CoA-methylbutanoylating) (rxn02269_c), EC 1.2.1.-, 1.2.1.25
   NAD + CoA + 3MOP → NADH + CO2 + 2-Methylbutyryl-CoA  (cytosol)

superpathway of ergosterol biosynthesis I
1. Squalene synthase (rxn04147_c), EC 2.5.1.21
   NADP + 2 PPi + H+ + Supraene → NADPH + 2 Farnesyldiphosphate  (cytosol)

enterobacterial common antigen biosynthesis
1. UDP-N-acetyl-D-glucosamine:undecaprenyl-phosphate N-acetyl-D-glucosamine phosphotransferase (rxn08040_c), EC 2.7.8.33
   UDP-N-acetylglucosamine + Undecaprenylphosphate → UMP + Undecaprenyl diphospho N-acetyl-glucosamine  (cytosol)

L-leucine degradation I
1. 4-methyl-2-oxopentanoate:NAD+ oxidoreductase (CoA-mehtylpropanoylating) (rxn01207_c), EC 1.2.1.25
   NAD + CoA + 4MOP → NADH + CO2 + Isovaleryl-CoA  (cytosol)